The Consensus Genome-Scale Metabolic Model of Yeast (hongzhonglu/digital_cell_course): Biosynthesis of unsaturated fatty acids
Organism: Saccharomyces cerevisiae S288C
17 reactions and 5 genes.

reaction | equation | compartment | EC | gene rule | PMID
r_2151: enoyl-ACP reductase (butanoyl-ACP) | H+ + NADPH + trans-but-2-enoyl-ACP -> NADP(+) + butanoyl-ACP | mitochondrion | 1.3.1.104 | ETR1 [YBR026C] | 11509667
r_2152: enoyl-ACP reductase (hexanoyl-ACP) | H+ + NADPH + trans-hex-2-enoyl-ACP -> NADP(+) + hexanoyl-ACP | mitochondrion | 1.3.1.104 | ETR1 [YBR026C] | 11509667
r_2153: enoyl-ACP reductase (octanoyl-ACP) | H+ + NADPH + trans-oct-2-enoyl-ACP -> NADP(+) + octanoyl-ACP | mitochondrion | 1.3.1.104 | ETR1 [YBR026C] | 11509667
r_2175: trans-2-enoyl-CoA reductase (n-C14:0CoA) | H+ + NADPH + trans-tetradec-2-enoyl-CoA -> myristoyl-CoA + NADP(+) | endoplasmic reticulum membrane | 1.3.1.93 | TSC13 [YDL015C] | 22345606
r_2176: trans-2-enoyl-CoA reductase (n-C16:0CoA) | H+ + NADPH + trans-hexadec-2-enoyl-CoA -> palmitoyl-CoA + NADP(+) | endoplasmic reticulum membrane | 1.3.1.93 | TSC13 [YDL015C] | 22345606
r_2182: palmitoyl-CoA desaturase (n-C16:0CoA -> n-C16:1CoA), ER membrane | H+ + palmitoyl-CoA + oxygen + NADH -> 2 H2O + palmitoleoyl-CoA(4-) + NAD | endoplasmic reticulum membrane | 1.14.19.1 | OLE1 [YGL055W] | 22345606
r_2177: trans-2-enoyl-CoA reductase (n-C18:0CoA) | H+ + NADPH + trans-octadec-2-enoyl-CoA -> stearoyl-CoA + NADP(+) | endoplasmic reticulum membrane | 1.3.1.93 | TSC13 [YDL015C] | 22345606
r_2157: elongase II or III (3-oxoicosanoyl-CoA) | malonyl-CoA + H+ + stearoyl-CoA -> CO2 + CoA + 3-oxoicosanoyl-CoA | endoplasmic reticulum membrane | 2.3.1.199 | ELO2 [YCR034W] or ELO3 [YLR372W] | 22345606
r_2183: stearoyl-CoA desaturase (n-C18:0CoA -> n-C18:1CoA), ER membrane | H+ + stearoyl-CoA + oxygen + NADH -> 2 H2O + NAD + oleoyl-CoA | endoplasmic reticulum membrane | 1.14.19.1 | OLE1 [YGL055W] | 22345606
r_2178: trans-2-enoyl-CoA reductase (n-C20:0CoA) | H+ + NADPH + trans-icos-2-enoyl-CoA -> icosanoyl-CoA + NADP(+) | endoplasmic reticulum membrane | 1.3.1.93 | TSC13 [YDL015C] | 22345606
r_2158: elongase II or III (3-oxodocosanoyl-CoA) | malonyl-CoA + H+ + icosanoyl-CoA -> CO2 + CoA + 3-oxodocosanoyl-CoA | endoplasmic reticulum membrane | 2.3.1.199 | ELO2 [YCR034W] or ELO3 [YLR372W] | 22345606
r_2179: trans-2-enoyl-CoA reductase (n-C22:0CoA) | H+ + NADPH + trans-docos-2-enoyl-CoA -> docosanoyl-CoA + NADP(+) | endoplasmic reticulum membrane | 1.3.1.93 | TSC13 [YDL015C] | 22345606
r_2159: elongase II or III (3-oxotetracosanoyl-CoA) | malonyl-CoA + H+ + docosanoyl-CoA -> CO2 + CoA + 3-oxotetracosanoyl-CoA | endoplasmic reticulum membrane | 2.3.1.199 | ELO2 [YCR034W] or ELO3 [YLR372W] | 22345606
r_2180: trans-2-enoyl-CoA reductase (n-C24:0CoA) | H+ + NADPH + trans-tetracos-2-enoyl-CoA -> tetracosanoyl-CoA + NADP(+) | endoplasmic reticulum membrane | 1.3.1.93 | TSC13 [YDL015C] | 22345606
r_2160: elongase III (3-oxohexacosanoyl-CoA) | malonyl-CoA + H+ + tetracosanoyl-CoA -> CO2 + CoA + 3-oxohexacosanoyl-CoA | endoplasmic reticulum membrane | 2.3.1.199 | ELO3 [YLR372W] | 22345606
r_2181: trans-2-enoyl-CoA reductase (n-C26:0CoA) | H+ + NADPH + trans-hexacos-2-enoyl-CoA -> NADP(+) + hexacosanoyl-CoA | endoplasmic reticulum membrane | 1.3.1.93 | TSC13 [YDL015C] | 22345606
r_4583: palmitoyl-CoA hydrolase | H2O + trans-2,cis-9-octadecadienoyl-CoA -> CoA + H+ + (9Z,12Z)-octadecadienoate | cytoplasm | 3.1.2.-, 3.1.2.2 | - | -